AGORA2 Escherichia coli BCE002 MS12: Folate metabolism
Organism: Escherichia coli BCE002 MS12
29 reactions and 34 genes.

- chorismate + L-glutamine -> 4-amino-4-deoxychorismate + L-glutamate in the cytosol. 4-amino-4-deoxychorismate synthase (EC 2.6.1.85), encoded by 1116112.3.3644_21.peg or 1116112.3.4653_22.peg.
- 4-amino-4-deoxychorismate -> 4-Aminobenzoate + H+ + Pyruvate in the cytosol. 4-aminobenzoate synthase (EC 4.1.3.38), encoded by 1116112.3.1319.peg.
- 2-Amino-4-hydroxy-6-hydroxymethyl-7,8-dihydropteridine + 4-Aminobenzoate -> Dihydropteroate + H2O in the cytosol. dihydropteroate synthase (EC 2.5.1.15), encoded by (ECBCE002MS12_RS06285 or WP_000764731.1) or WP_000445231.1.
- ATP + Dihydropteroate + L-glutamate -> ADP + 7,8-Dihydrofolate + H+ + phosphate in the cytosol. dihydrofolate synthase (EC 6.3.2.12), encoded by 1116112.3.2503_11_19.peg.
- 7,8-Dihydrofolate + NADP+ <-> Folate + NADPH in the cytosol. dihydrofolate reductase (EC 1.5.1.3), encoded by ECBCE002MS12_RS14200 or (ECBCE002MS12_RS0123050 or ECBCE002MS12_RS21900 or WP_000624375.1).
- 7,8-Dihydrofolate + H+ + NADPH <-> NADP+ + 5,6,7,8-Tetrahydrofolate in the cytosol. Dihydrofolate Reductase (EC 1.5.1.3), encoded by 1116112.3.234_12.peg.
- 5-formyltetrahydrofolate(2-) + L-glutamate <-> H+ + N-Formyl-L-glutamate + 5,6,7,8-Tetrahydrofolate in the cytosol. 5-Formyltetrahydrofolate:L-glutamate N-formiminotransferase, encoded by ECBCE002MS12_RS22310 or WP_000004432.1.
- ATP + L-glutamate + 5,6,7,8-Tetrahydrofolate -> ADP + H+ + phosphate + Tetrahydrofolyl-[Glu](2) in the cytosol. TetrahydrofolateL-glutamate gamma-ligase (ADP-forming) (EC 6.3.2.17), encoded by 1116112.3.2503_11_19.peg.
- 5-Formiminotetrahydrofolate + L-glutamate <-> N-Formimidoyl-L-glutamate + H+ + 5,6,7,8-Tetrahydrofolate in the cytosol. Glutamate formiminotransferase (EC 2.1.2.5) @ Glutamate formyltransferase, encoded by ECBCE002MS12_RS22310 or WP_000004432.1.
- Glycine + NAD+ + 5,6,7,8-Tetrahydrofolate -> CO2 + 5,10-Methylenetetrahydrofolate + NADH + Ammonium in the cytosol. Glycine Cleavage System (EC 2.1.2.10), encoded by WP_001028614.1 or ECBCE002MS12_RS09760.
- 5-Methyltetrahydrofolate + NADP+ <-> 2 H+ + 5,10-Methylenetetrahydrofolate + NADPH in the cytosol. methylenetetrahydrofolate reductase NADPH2 (EC 1.5.1.20), encoded by WP_000007520.1 or ECBCE002MS12_RS02510.
- 5,10-Methylenetetrahydrofolate + NADP+ <-> 5,10-Methenyltetrahydrofolate + NADPH in the cytosol. Methylenetetrahydrofolate Dehydrogenase (NADP) (EC 1.5.1.5), encoded by ECBCE002MS12_RS19490 and ECBCE002MS12_RS19490.
- 5-formyltetrahydrofolate(2-) + H+ <-> H2O + 5,10-Methenyltetrahydrofolate in the cytosol. aminomethyltransferase, encoded by ECBCE002MS12_RS09760 or WP_001028614.1.
- H2O + 5,10-Methenyltetrahydrofolate <-> 10-Formyltetrahydrofolate + H+ in the cytosol. Methenyltetrahydrofolate Cyclohydrolase (EC 3.5.4.9), encoded by ECBCE002MS12_RS19490 and ECBCE002MS12_RS19490.
- 10-Formyltetrahydrofolate + ATP + 4 L-glutamate -> 10-formyltetrahydrofolate-[Glu](5) + ADP + 3 H2O + H+ + phosphate in the cytosol. Folylpolyglutamate Synthetase (10Fthf) (EC 6.3.2.17), encoded by ECBCE002MS12_RS11145 and ECBCE002MS12_RS11145.
- 10-Formyltetrahydrofolate + H2O -> Formate + H+ + 5,6,7,8-Tetrahydrofolate in the cytosol. formyltetrahydrofolate deformylase (EC 3.5.1.10), encoded by ECBCE002MS12_RS15905 or WP_000555849.1.
- N2-Formyl-N1-(5-phospho-D-ribosyl)glycinamide + 2 H+ + 5,6,7,8-Tetrahydrofolate <-> N1-(5-Phospho-D-ribosyl)glycinamide + H2O + 5,10-Methenyltetrahydrofolate in the cytosol. rxn03005, encoded by ECBCE002MS12_RS09760 or WP_001028614.1.
- 2-Amino-4-hydroxy-6-hydroxymethyl-7,8-dihydropteridine diphosphate + 4-Aminobenzoate -> Dihydropteroate + Diphosphate in the cytosol. dihydropteroate synthase (EC 2.5.1.15), encoded by 1116112.3.3530.peg or 1116112.3.80.peg.
- 7,8-dihydroneopterin 3-triphosphate(4-) + 3 H2O -> Dihydroneopterin + 2 H+ + 3 phosphate in the cytosol. alkaline phosphatase (Dihydroneopterin) (EC 3.1.3.1), encoded by WP_000814412.1 or ECBCE002MS12_RS09110.
- Dihydroneopterin -> 2-Amino-4-hydroxy-6-hydroxymethyl-7,8-dihydropteridine + glycolaldehyde in the cytosol. dihydroneopterin aldolase (EC 4.1.2.25), encoded by 1116112.3.3406_7.peg.
- 2-Amino-4-hydroxy-6-hydroxymethyl-7,8-dihydropteridine + ATP -> 2-Amino-4-hydroxy-6-hydroxymethyl-7,8-dihydropteridine diphosphate + AMP + H+ in the cytosol. 2-amino-4-hydroxy-6-hydroxymethyldihydropteridine diphosphokinase (EC 2.7.6.3), encoded by 1116112.3.334.peg.
- meso-2,6-Diaminoheptanedioate + H2O + NADP+ <-> H+ + L-2-Amino-6-oxopimelate + NADPH + Ammonium in the cytosol. Meso-diaminopimelate D-dehydrogenase (EC 1.4.1.16), encoded by 1116112.3.3138.peg.
- 7,8-dihydroneopterin 3-triphosphate(4-) + H2O -> Dihydroneopterin monophosphate + H+ + Diphosphate in the cytosol. Dihydroneopterin triphosphate pyrophosphatase (EC 3.6.1.-), no gene assigned.
- Dihydroneopterin monophosphate + H2O -> Dihydroneopterin + phosphate in the cytosol. Dihydroneopterin monophosphate dephosphorylase (EC 3.6.1.-), no gene assigned.
- 5-formyltetrahydrofolate(2-) + ATP -> ADP + 5,10-Methenyltetrahydrofolate + phosphate in the cytosol. 5-Formethyltetrahydrofolate Cyclo-Ligase (EC 6.3.3.2), encoded by ECBCE002MS12_RS07735 or WP_000192748.1.
- GTP + H2O -> Formamidopyrimidine nucleoside triphosphate in the cytosol. GTP 7, 8-8, 9-Dihydrolase (EC 3.5.4.16), encoded by ECBCE002MS12_RS11890 or (ECBCE002MS12_RS03885 or WP_001065694.1).
- Formamidopyrimidine nucleoside triphosphate + H2O -> 2,5-Diaminopyrimidine nucleoside triphosphate + Formate + H+ in the cytosol. Formamidopyrimidine Nucleoside Triphosphate 7, 8-8, 9-Dihydrolase (EC 3.5.4.16), encoded by ECBCE002MS12_RS11890 or (WP_001065694.1 or ECBCE002MS12_RS03885).
- 2,5-Diaminopyrimidine nucleoside triphosphate -> 2,5-Diamino-6-(5-triphosphoryl-3,4-trihydroxy-2-oxopentyl)- amino-4-oxopyrimidine in the cytosol. GTP 7, 8-8, 9-Dihydrolase (EC 3.5.4.16), encoded by ECBCE002MS12_RS11890 or (ECBCE002MS12_RS03885 or WP_001065694.1).
- 7,8-dihydroneopterin 3-triphosphate(4-) + H2O -> 2,5-Diamino-6-(5-triphosphoryl-3,4-trihydroxy-2-oxopentyl)- amino-4-oxopyrimidine in the cytosol. 2-Amino-4-Hydroxy-6- (Erythro-1, 2, 3-Trihydroxypropyl) Dihydropteridine Triphosphate 7, 8-8, 9-Dihydrolase (EC 3.5.4.16), encoded by ECBCE002MS12_RS11890 or (WP_001065694.1 or ECBCE002MS12_RS03885).

Genes: ECBCE002MS12_RS22310, WP_000004432.1, 1116112.3.1319.peg, 1116112.3.3644_21.peg, 1116112.3.4653_22.peg, WP_000814412.1, ECBCE002MS12_RS09110, 1116112.3.3138.peg, ECBCE002MS12_RS14200, ECBCE002MS12_RS0123050, ECBCE002MS12_RS21900, WP_000624375.1, 1116112.3.234_12.peg, 1116112.3.2503_11_19.peg, 1116112.3.3406_7.peg, ECBCE002MS12_RS06285, WP_000764731.1, WP_000445231.1, 1116112.3.3530.peg, 1116112.3.80.peg, ECBCE002MS12_RS09760, WP_001028614.1, ECBCE002MS12_RS11145, ECBCE002MS12_RS07735, WP_000192748.1, ECBCE002MS12_RS15905, WP_000555849.1, 1116112.3.334.peg, WP_000007520.1, ECBCE002MS12_RS02510, ECBCE002MS12_RS19490, ECBCE002MS12_RS11890, ECBCE002MS12_RS03885, WP_001065694.1